Boundary conditions - alternative fuels in Homo sapiens
Subsystem of S1SBMLmodel (Benjamin-Reyes-S/MitoCore-curation-workflow), a genome-scale metabolic model of Homo sapiens. It holds 5 reactions.

1. ETOHt ethanol reversible transport
   Ethanol [external] → Ethanol [cytosol] Closed in the default model.

2. BUTt2r Butyrate transport via proton symport, reversible
   H [external] + Butanoic acid [external] → H [cytosol] + Butanoic acid [cytosol] Closed in the default model.

3. GLYCt glycerol transport via channel
   Glycerol [external] → Glycerol [cytosol]

4. r0942 Creatine storage
   Creatine [cytosol] → Creatine [external] Closed in the default model.

5. r0942b MitoCore Phosphocreatine storage
   Phosphocreatine [cytosol] ⇌ Phosphocreatine [external]